Pathway: Inositol phosphate metabolism - Methylocystis sp. SB2
KEGG pathway mesz00562
Organism: Methylocystis sp. SB2 (Prokaryotes > Bacteria > Alphaproteobacteria > Methylocystis)
Derived from the reference map by orthology, which does not show that the pathway is active here.
Only part of this genome's gene assignments is listed here.
Class: Metabolism > Carbohydrate metabolism

Reactions:
* Glycerone phosphate => D-Glyceraldehyde 3-phosphate. D-Glyceraldehyde 3-phosphate <=> Glycerone phosphate (R01015, EC 5.3.1.1). Catalysed by triosephosphate isomerase (TIM): tpiA (LNB28_16385).
